One subsystem of iCN718 strain model 1096995.4, a genome-scale metabolic model of Acinetobacter baumannii strain 1096995.4: 13 reactions and 13 genes.

reaction | equation | compartment | EC | gene rule | PMID
Arabinose-5-phosphate isomerase | D-Ribulose 5-phosphate <-> D-Arabinose 5-phosphate | cytosol | 5.3.1.13 | ABAYE2492 | -
3-deoxy -D-manno-octulosonic -acid 8-phosphate synthase | D-Arabinose 5-phosphate + H2O + Phosphoenolpyruvate -> 3-Deoxy-D-manno-octulosonate 8-phosphate + Phosphate | cytosol | 2.5.1.55 | ABAYE1668 | -
3-deoxy-manno-octulosonate-8-phosphatase | H2O + 3-Deoxy-D-manno-octulosonate 8-phosphate -> 3-Deoxy-D-manno-2-octulosonate + Phosphate | cytosol | 3.1.3.45 | ABAYE2491 | -
3-deoxy-manno-octulosonate cytidylyltransferase | CTP C9H12N3O14P3 + 3-Deoxy-D-manno-2-octulosonate -> CMP-3-deoxy-D-manno-octulosonate + Diphosphate | cytosol | 2.7.7.38 | ABAYE2076 | -
3-deoxy-D-manno-octulosonic acid transferase | CMP-3-deoxy-D-manno-octulosonate + 2,3,2'3'-Tetrakis(beta-hydroxymyristoyl)-D-glucosaminyl-1,6-beta-D-glucosamine 1,4'-bisphosphate -> CMP C9H12N3O8P + H+ + KDO-lipid IV(A) | cytosol | 2.4.99.12 | ABAYE0175 | -
3-deoxy-D-manno-octulosonic acid transferase | CMP-3-deoxy-D-manno-octulosonate + KDO-lipid IV(A) -> CMP C9H12N3O8P + H+ + KDO(2)-lipid IV(A) | cytosol | 2.4.99.13 | ABAYE0175 | -
UNGSA1 | Tetradecanoyl-ACP + UDP-N-acetyl-D-glucosamine -> Acyl carrier protein + UDP-3-O-(3-hydroxytetradecanoyl)-N-acetylglucosamine | cytosol | - | ABAYE1587 | -
UDP-3-O-acetylglucosamine deacetylase | H2O + UDP-3-O-(3-hydroxytetradecanoyl)-N-acetylglucosamine -> Acetate + UDP-3-O-(3-hydroxytetradecanoyl)-D-glucosamine | cytosol | 3.5.1.108 | ABAYE0154 | -
UNGSA2 | Tetradecanoyl-ACP + UDP-3-O-(3-hydroxytetradecanoyl)-D-glucosamine -> Acyl carrier protein + H+ + UDP-2,3-bis(3-hydroxytetradecanoyl)glucosamine | cytosol | - | ABAYE1585 | -
Lipid A disaccaride synthase | 2,3-Bis(3-hydroxytetradecanoyl)-beta-D-glucosaminyl 1-phosphate + UDP-2,3-bis(3-hydroxytetradecanoyl)glucosamine -> H+ + Lipid A Disaccharide + UDP C9H11N2O12P2 | cytosol | 2.4.1.182 | ABAYE1983 | -
Tetraacyldisaccharide 4'kinase | ATP C10H12N5O13P3 + Lipid A Disaccharide -> ADP C10H12N5O10P2 + H+ + 2,3,2'3'-Tetrakis(beta-hydroxymyristoyl)-D-glucosaminyl-1,6-beta-D-glucosamine 1,4'-bisphosphate | cytosol | 2.7.1.130 | ABAYE2077 | -
UDDH23 | H2O + UDP-2,3-bis(3-hydroxytetradecanoyl)glucosamine -> H+ + 2,3-Bis(3-hydroxytetradecanoyl)-beta-D-glucosaminyl 1-phosphate + UMP C9H11N2O9P | cytosol | - | ABAYE1453 | -
LAULKD | KDO2-(lauroyl)-lipid4 + Tetradecanoyl-ACP -> Acyl carrier protein + KDO(2)-lipid IV(A) | cytosol | - | ABAYE0885 or ABAYE3343 | -

Genes: ABAYE0154, ABAYE1983, ABAYE2077, ABAYE0175, ABAYE2492, ABAYE1668, ABAYE2491, ABAYE2076, ABAYE1453, ABAYE1587, ABAYE1585, ABAYE0885, ABAYE3343

Subsystem: Lipopolysaccharide biosynthesis